bin33.mdl (vicru93/Community-scale-metabolic-modelling-in-AD): genome-scale metabolic model of an organism or community that the file does not name
File bin33.mdl.xml in the GitHub repository vicru93/Community-scale-metabolic-modelling-in-AD.

The model has 893 reactions, 915 metabolites and 997 genes. Metabolites by compartment: cytosol 818, extracellular space 97.
The model file names no subsystems; reactions are grouped by the subsystem or pathway that their identifiers have in BiGG, VMH, KEGG or MetaCyc, so a group may be only a fragment of its pathway.

Subsystems (reactions, genes):
- Exchange and demand reactions: 99, 0
- Reactions with no subsystem: 82, 259
- Transport: 52, 88
- Pyrimidine metabolism: 45, 46
- Purine metabolism: 44, 69
- Glycerophospholipid metabolism: 39, 13
- Fatty acid biosynthesis: 33, 22
- Transport, Inner Membrane: 19, 52
- Porphyrin and chlorophyll metabolism: 19, 13
- Galactose metabolism: 18, 26
- Arginine and proline metabolism: 17, 24
- Glycine, serine and threonine metabolism: 17, 43
- Cysteine and methionine metabolism: 16, 30
- Glycolysis / Gluconeogenesis: 15, 51
- Alanine, aspartate and glutamate metabolism: 15, 43
- Pentose phosphate pathway: 13, 23
- Lipopolysaccharide biosynthesis: 13, 4
- Histidine metabolism: 12, 7
- Valine, leucine and isoleucine degradation: 11, 8
- Valine, leucine and isoleucine biosynthesis: 11, 12
- Citrate cycle (TCA cycle): 10, 14
- Terpenoid backbone biosynthesis: 10, 4
- Ubiquinone and other terpenoid-quinone biosynthesis: 10, 11
- Alternate Carbon Metabolism: 9, 18
- One carbon pool by folate: 9, 13
- Peptidoglycan biosynthesis: 8, 11
- Phenylalanine, tyrosine and tryptophan biosynthesis: 8, 10
- Lysine biosynthesis: 8, 20
- Transport, extracellular: 8, 0
- Pentose and glucuronate interconversions: 7, 14
- Nicotinate and nicotinamide metabolism: 7, 8
- Amino sugar and nucleotide sugar metabolism: 7, 16
- Cofactor and Prosthetic Group Biosynthesis: 7, 4
- Murein Recycling: 6, 10
- Starch and sucrose metabolism: 6, 13
- Fatty acid elongation: 6, 2
- Pyruvate metabolism: 6, 18
- Propanoate metabolism: 6, 20
- Streptomycin biosynthesis: 5, 10
- Folate biosynthesis: 5, 6
- Riboflavin metabolism: 5, 2
- Glyoxylate and dicarboxylate metabolism: 5, 10
- Inorganic Ion Transport and Metabolism: 5, 10
- Fructose and mannose metabolism: 4, 14
- Methane metabolism: 4, 9
- Pantothenate and CoA biosynthesis: 4, 6
- Cell Envelope Biosynthesis: 4, 3
- Oxidative Phosphorylation: 4, 3
- Thiamine metabolism: 4, 4
- Nitrogen metabolism: 4, 2
- Butanoate metabolism: 4, 10
- biotin biosynthesis I: 4, 4
- Transport, Outer Membrane Porin: 4, 0
- Lysine degradation: 3, 3
- Phenylalanine metabolism: 3, 13
- Vitamin B6 metabolism: 3, 2
- Fatty Acid Degradation: 3, 2
- Carbon fixation in photosynthetic organisms: 3, 8
- Tryptophan metabolism: 3, 4
- D-Glutamine and D-glutamate metabolism: 3, 6
- molybdenum cofactor biosynthesis: 3, 6
- Transport, Mitochondrial: 3, 6
- superpathway of chorismate metabolism: 3, 0
- Amino Acid Metabolism: 2, 2
- Cysteine Metabolism: 2, 8
- Taurine and hypotaurine metabolism: 2, 6
- Aminobenzoate degradation: 2, 4
- Phosphonate and phosphinate metabolism: 2, 3
- Murein Biosynthesis: 2, 6
- C5-Branched dibasic acid metabolism: 2, 6
- Respiration: 2, 2
- Fatty acid activation: 2, 4
- D-Alanine metabolism: 2, 6
- long-chain fatty acid activation: 2, 4
- Glycerolipid metabolism: 2, 6
- Nucleotide Salvage Pathway: 2, 2
- Synthesis and degradation of ketone bodies: 2, 0
- superpathway of (Kdo)2-lipid A biosynthesis: 1, 2
- (aminomethyl)phosphonate degradation: 1, 2
- L-lysine biosynthesis I: 1, 8
- Peptidoglycan Metabolism: 1, 2
- rubber biosynthesis: 1, 2
- glycerol degradation V: 1, 3
- Glutathione metabolism: 1, 2
- Biotin metabolism: 1, 2
- Transport, Peroxisomal: 1, 2
- aerobic respiration I (cytochrome c): 1, 1
- acetoin degradation: 1, 2
- Sulfur metabolism: 1, 2
- Selenocompound metabolism: 1, 1
- Styrene degradation: 1, 2
- Nucleotide Metabolism: 1, 2
- beta-Alanine metabolism: 1, 4
- Other Amino Acid Metabolism: 1, 2
- 9-decynoate biosynthesis: 1, 2
- muropeptide degradation: 1, 2
- sedoheptulose bisphosphate bypass: 1, 2
- enterobacterial common antigen biosynthesis: 1, 2
- Sphingolipid metabolism: 1, 2
- pyruvate fermentation to acetate and lactate I: 1, 2
- S-methyl-5'-thioadenosine degradation III: 1, 4
- ATP biosynthesis: 1, 8
- prenylated FMNH2 biosynthesis: 1, 2
- biotin biosynthesis II: 1, 2
- ARG transport: 1, 2
- UDP-N-acetyl-beta-L-fucosamine biosynthesis: 1, 2
- superpathway of fucose and rhamnose degradation: 1, 2
- Entner-Doudoroff pathway III (semi-phosphorylative): 1, 4
- thiazole biosynthesis I (facultative anaerobic bacteria): 1, 2
- thiazole component of thiamine diphosphate biosynthesis I: 1, 6
- aminopropanol phosphate biosynthesis II: 1, 0
- Transport, Nuclear: 1, 0
- L-lysine degradation VII: 1, 0
- Methionine Metabolism: 1, 0
- Threonine and Lysine Metabolism: 1, 0
- Teichoic acid biosynthesis: 1, 0
- Citric Acid Cycle: 1, 0
- Fatty acid synthesis: 1, 0
- Transport, Vacuolar: 1, 0

Biomass reaction GramNegativeBiomass: 0.0121667 DNA + 0.544167 Protein + 0.191167 mRNA + 0.00160004 CoA + 0.00160004 ACP + 0.00160004 NAD + 0.00160004 NADP + 0.00160004 K+ + 0.00160004 Mg + 0.00160004 fe3 + 0.00160004 Ca2+ + 0.00160004 Cl- + 0.00160004 Co2+ + 0.00160004 Cu2+ + 0.00160004 FAD + 0.00160004 Fe2+ + 0.00160004 Mn2+ + 0.00160004 Sulfate + 0.00160004 Zn2+ + 0.00160004 Pyridoxal phosphate + 0.00160004 Riboflavin + 0.00160004 S-Adenosyl-L-methionine + 0.00160004 10-Formyltetrahydrofolate + 0.00160004 Tetrahydrofolate + 0.00160004 5-Methyltetrahydrofolate + 0.00160004 GSH + 0.00160004 Heme + 0.00160004 Siroheme + 0.00160004 Spermidine + 0.00160004 Putrescine + 0.00160004 TPP + 0.00160004 Ubiquinone-8 + 0.00160004 2-Demethylmenaquinone 8 + 0.00160004 Menaquinone 8 + 0.00160004 Calomide + 0.0248035 Stearoylcardiolipin (B. subtilis) + 0.0248035 Phosphatidylglycerol dioctadecanoyl + 0.0248035 phosphatidylethanolamine dioctadecanoyl + 0.0320793 Lauroyl-KDO2-lipid IV(A) + 0.0320793 Bactoprenyl diphosphate + 0.0320793 Peptidoglycan polymer (n subunits) + 40 ATP + 40 H2O => 0.00160004 apo-ACP + 39.9984 Phosphate + 0.00160004 Dimethylbenzimidazole + 0.00160004 Cobinamide + 0.0320793 Peptidoglycan polymer (n-1 subunits) + 40 ADP + 40 H+ + Biomass